Aflatoxin biosynthesis in Chlamydia trachomatis serovar B (strain Jali20/OT)
Subsystem of Path2Models BMID000000141189, a genome-scale metabolic model of Chlamydia trachomatis serovar B (strain Jali20/OT). It holds 1 reaction and 4 genes.
The model assigns no subsystems; reactions are grouped by the KEGG pathway of their KEGG reaction, so a group may be only a fragment of its pathway. Arrows are two-way because the pipeline did not curate directions.

reaction | equation | compartment | EC | gene rule | PMID
Acetyl-CoA:carbon-dioxide ligase (ADP-forming) | H(+) + malonyl-CoA(5-) + ADP + phosphate <=> acetyl-CoA(4-) + ATP + bicarbonate | intracellular | 6.4.1.2 | JALI_1221 or JALI_1231 or JALI_2601 or JALI_2881 | -